KBase model GCF_000833575.1: Histidine metabolism
Organism: Corynebacterium singulare
15 reactions and 20 genes.
The model file names no subsystems; reactions are grouped by the subsystem or pathway that their identifiers have in BiGG, VMH, KEGG or MetaCyc, so a group may be only a fragment of its pathway.

1. 5-Amino-2-oxopentanoate:2-oxoglutarate aminotransferase, EC 2.6.1.9
   2-Oxoglutarate + L-histidinol-phosphate <-> L-Glutamate + imidazole acetol-phosphate  (cytosol)
   Genes: CSING_RS08605 and CSING_RS03475 and CSING_RS00625
   KEGG R03243

2. N-Formimino-L-glutamate formiminohydrolase, EC 3.5.3.8
   L-Glutamate + Formamide -> H2O + N-Formimino-L-glutamate  (cytosol)
   Genes: CSING_RS05420
   KEGG R02285

3. 1-(5-phospho-D-ribosyl)-ATP:diphosphate phospho-alpha-D-ribosyl-transferase, EC 2.4.2.17
   ATP + PRPP -> PPi + H+ + Phosphoribosyl-ATP  (cytosol)
   Genes: CSING_RS06720
   KEGG R01071

4. Phosphoribosyl-ATP pyrophosphohydrolase, EC 3.6.1.31
   H2O + Phosphoribosyl-ATP -> PPi + 2 H+ + Phosphoribosyl-AMP  (cytosol)
   Genes: CSING_RS06715 and CSING_RS06140
   KEGG R04035

5. 1-(5-phospho-D-ribosyl)-AMP 1,6-hydrolase, EC 3.5.4.19
   H2O + Phosphoribosyl-AMP <-> phosphoribosylformiminoaicar-phosphate  (cytosol)
   Genes: CSING_RS06715 and CSING_RS06140
   KEGG R04037

6. N-(5'-Phospho-D-ribosylformimino)-5-amino-1- (5''-phospho-D-ribosyl)-4-imidazolecarboxamide ketol-isomerase, EC 5.3.1.16
   H+ + phosphoribosylformiminoaicar-phosphate <-> phosphoribulosylformimino-AICAR-phosphate  (cytosol)
   Genes: CSING_RS08580
   KEGG R04640

7. Imidazole-glycerol-3-phosphate synthase, EC 2.4.2.-, 4.1.3.-, 4.3.2.10
   L-Glutamine + phosphoribulosylformimino-AICAR-phosphate -> L-Glutamate + 2 H+ + D-erythro-imidazol-glycerol-phosphate + AICAR  (cytosol)
   Genes: CSING_RS08585 and CSING_RS08570
   KEGG R04558

8. D-erythro-1-(Imidazol-4-yl)glycerol 3-phosphate hydro-lyase, EC 4.2.1.19
   D-erythro-imidazol-glycerol-phosphate -> H2O + imidazole acetol-phosphate  (cytosol)
   Genes: CSING_RS08600
   KEGG R03457

9. L-Histidinol-phosphate phosphohydrolase, EC 3.1.3.15
   H2O + L-histidinol-phosphate -> Phosphate + L-Histidinol  (cytosol)
   Genes: CSING_RS08575 and CSING_RS03970
   KEGG R03013

10. L-Histidinol:NAD+ oxidoreductase, EC 1.1.1.23
   NAD + L-Histidinol <-> NADH + H+ + L-Histidinal  (cytosol)
   Genes: CSING_RS08610
   KEGG R03012

11. L-Histidinal:NAD+ oxidoreductase, EC 1.1.1.23
   H2O + NAD + L-Histidinal -> NADH + 2 H+ + L-Histidine  (cytosol)
   Genes: CSING_RS08610
   KEGG R01163

12. L-histidine ammonia-lyase (urocanate-forming), EC 4.3.1.3
   L-Histidine -> NH3 + Urocanate  (cytosol)
   Genes: CSING_RS05440
   KEGG R01168

13. 4,5-Dihydro-4-oxo-5-imidazolepropanoate hydro-lyase, EC 4.2.1.49
   H+ + 4-Imidazolone-5-propanoate <-> H2O + Urocanate  (cytosol)
   Genes: CSING_RS05445
   KEGG R02914

14. 4-imidazolone-5-propanoate amidohydrolase, EC 3.5.2.7
   H2O + H+ + 4-Imidazolone-5-propanoate -> N-Formimino-L-glutamate  (cytosol)
   Genes: CSING_RS05450
   KEGG R02288

15. Imidazole acetaldehyde:NAD+ oxidoreductase, EC 1.2.1.3
   H2O + NAD + Imidazole acetaldehyde -> NADH + 2 H+ + 4-Imidazoleacetate  (cytosol)
   Genes: CSING_RS05090 and CSING_RS12720 and CSING_RS11690
   KEGG R04065

Genes: CSING_RS08605, CSING_RS03475, CSING_RS00625, CSING_RS05440, CSING_RS06720, CSING_RS08575, CSING_RS03970, CSING_RS08610, CSING_RS06715, CSING_RS06140, CSING_RS08580, CSING_RS05450, CSING_RS08585, CSING_RS08570, CSING_RS05090, CSING_RS12720, CSING_RS11690, CSING_RS05420, CSING_RS05445, CSING_RS08600